Cardiolipin Biosynthesis CL(14:0/22:6(4Z,7Z,10Z,13Z,16Z,19Z)/22:5(4Z,7Z,10Z,13Z,16Z)/16:0) (SMP0221488)

Organism: Homo sapiens
Category: Metabolic

Description:
Cardiolipin (CL) is an important component of the inner mitochondrial membrane where it constitutes about 20% of the total lipid composition. It is essential for the optimal function of numerous enzymes that are involved in mitochondrial energy metabolism (Wikipedia). Cardiolipin biosynthesis occurs mainly in the mitochondria, but there also exists an alternative synthesis route for CDP-diacylglycerol that takes place in the endoplasmic reticulum. This second route may supplement this pathway. All membrane-localized enzymes are coloured dark green in the image. First, dihydroxyacetone phosphate (or glycerone phosphate) from glycolysis is used by the cytosolic enzyme glycerol-3-phosphate dehydrogenase [NAD(+)] to synthesize sn-glycerol 3-phosphate. Second, the mitochondrial outer membrane enzyme glycerol-3-phosphate acyltransferase esterifies an acyl-group to the sn-1 position of sn-glycerol 3-phosphate to form 1-acyl-sn-glycerol 3-phosphate (lysophosphatidic acid or LPA). Third, the enzyme 1-acyl-sn-glycerol-3-phosphate acyltransferase converts LPA into phosphatidic acid (PA or 1,2-diacyl-sn-glycerol 3-phosphate) by esterifying an acyl-group to the sn-2 position of the glycerol backbone. PA is then transferred to the inner mitochondrial membrane to continue cardiolipin synthesis. Fourth, magnesium-dependent phosphatidate cytidylyltransferase catalyzes the conversion of PA into CDP-diacylglycerol. Fifth, CDP-diacylglycerol--glycerol-3-phosphate 3-phosphatidyltransferase synthesizes phosphatidylglycerophosphate (PGP). Sixth, phosphatidylglycerophosphatase and protein-tyrosine phosphatase dephosphorylates PGP to form phosphatidylglycerol (PG). Last, cardiolipin synthase catalyzes the synthesis of cardiolipin by transferring a phosphatidyl group from a second CDP-diacylglycerol to PG. It requires a divalent metal cation cofactor.

Reactions among these elements:
1. Dihydroxyacetone phosphate + NADH => Glycerol 3-phosphate + NAD; catalyst: Glycerol-3-phosphate dehydrogenase [NAD(+)], cytoplasmic (GPD1)
2. CDP-DG(14:0/18:1(9Z)) + Glycerol 3-phosphate => PGP(14:0/18:1(9Z)) + Cytidine monophosphate; catalyst: CDP-diacylglycerol--glycerol-3-phosphate 3-phosphatidyltransferase, mitochondrial
3. Tetradecanoyl-CoA  + Glycerol 3-phosphate => Coenzyme A + LysoPA(14:0/0:0); catalyst: Glycerol-3-phosphate acyltransferase (GPAM), glycerol-3-phosphate acyltransferase
4. LysoPA(14:0/0:0) + Oleoyl-CoA => Coenzyme A + PA(14:0/18:1(9Z)); catalyst: 1-Acyl-sn-glycerol-3-phosphate acyltransferase epsilon

Proteins:
Glycerol-3-phosphate dehydrogenase [NAD(+)], cytoplasmic (GPD1, P21695); 1-Acyl-sn-glycerol-3-phosphate acyltransferase epsilon (AGPAT5, Q9NUQ2); Phosphatidate cytidylyltransferase 2 (CDS2, O95674); CDP-diacylglycerol--glycerol-3-phosphate 3-phosphatidyltransferase, mitochondrial (PGS1, Q32NB8); Phosphatidylglycerophosphatase and protein-tyrosine phosphatase 1 (PTPMT1, Q8WUK0); Cardiolipin synthase (CRLS1, Q9UJA2); Glycerol-3-phosphate acyltransferase

Genes in the diagram:
GPAM

Metabolites:
CDP-DG(14:0/18:1(9Z)); Coenzyme A; Cytidine monophosphate; Cytidine triphosphate; Dihydroxyacetone phosphate; Glycerol 3-phosphate; Hydrogen Ion; LysoPA(14:0/0:0); NAD; NADH; Oleoyl-CoA; PA(14:0/18:1(9Z)); PG(16:0/16:0); PGP(14:0/18:1(9Z)); Phosphate; Pyrophosphate; Tetradecanoyl-CoA ; Water

References:
PMID 16678169, PMID 21173190, PMID 22409430, PMID 18238778, PMID 16460752, PMID 24549054, PMID 7772607, PMID 14702039, PMID 17974005